model_EMatrix_LB_no_low (opencobra/cobratoolbox): Reactions with no subsystem (part 74 of 85)
Organism: an organism or community that the file does not name
12155 reactions.

9890. tl_term_b2268_1_rib_RF2_2
   GTP C10H12N5O14P3 + 2 H2O + tl_term_b2268_1_rib_cplx2 -> EF-G.GDP + EF-Tu.GDP + RF2_mono_inact + RF3_mono.GDP_inact + Rrf_mono_inact + b2268 [aa] + b2268_mRNA_2 + GDP C10H12N5O11P2 + 3 H+ + 3 Phosphate + rib_70 + val3_tRNA

9891. tl_term_b2268_8_rib1
   8 RF1_mono + 8 RF3_mono.GDP + 8 Rrf_mono + rib_70_elo2_b2268_8_cplx <-> tl_term_b2268_8_rib_cplx

9892. tl_term_b2268_8_rib2
   8 GTP C10H12N5O14P3 + 16 H2O + tl_term_b2268_8_rib_cplx -> 8 EF-G.GDP + 8 EF-Tu.GDP + 8 RF1_mono_inact + 8 RF3_mono.GDP_inact + 8 Rrf_mono_inact + 8 b2268 [aa] + b2268_mRNA_2 + 8 GDP C10H12N5O11P2 + 24 H+ + 24 Phosphate + 8 rib_70 + 8 val3_tRNA

9893. tl_term_b2268_8_rib_RF2_1
   8 RF2_mono + 8 RF3_mono.GDP + 8 Rrf_mono + rib_70_elo2_b2268_8_cplx <-> tl_term_b2268_8_rib_cplx2

9894. tl_term_b2268_8_rib_RF2_2
   8 GTP C10H12N5O14P3 + 16 H2O + tl_term_b2268_8_rib_cplx2 -> 8 EF-G.GDP + 8 EF-Tu.GDP + 8 RF2_mono_inact + 8 RF3_mono.GDP_inact + 8 Rrf_mono_inact + 8 b2268 [aa] + b2268_mRNA_2 + 8 GDP C10H12N5O11P2 + 24 H+ + 24 Phosphate + 8 rib_70 + 8 val3_tRNA

9895. tl_term_b2317_12_rib1
   12 RF1_mono + 12 RF3_mono.GDP + 12 Rrf_mono + rib_70_elo2_b2317_12_cplx <-> tl_term_b2317_12_rib_cplx

9896. tl_term_b2317_12_rib2
   12 GTP C10H12N5O14P3 + 24 H2O + tl_term_b2317_12_rib_cplx -> 12 EF-G.GDP + 12 EF-Tu.GDP + 12 RF1_mono_inact + 12 RF3_mono.GDP_inact + 12 Rrf_mono_inact + 12 b2317 [aa] + b2317_mRNA_2 + 12 GDP C10H12N5O11P2 + 36 H+ + 12 lys1_tRNA + 36 Phosphate + 12 rib_70

9897. b2317_CONV2
   b2317_mRNA_2 -> b2317_mRNA_1

9898. tl_term_b2317_12_rib_RF2_1
   12 RF2_mono + 12 RF3_mono.GDP + 12 Rrf_mono + rib_70_elo2_b2317_12_cplx <-> tl_term_b2317_12_rib_cplx2

9899. tl_term_b2317_12_rib_RF2_2
   12 GTP C10H12N5O14P3 + 24 H2O + tl_term_b2317_12_rib_cplx2 -> 12 EF-G.GDP + 12 EF-Tu.GDP + 12 RF2_mono_inact + 12 RF3_mono.GDP_inact + 12 Rrf_mono_inact + 12 b2317 [aa] + b2317_mRNA_2 + 12 GDP C10H12N5O11P2 + 36 H+ + 12 lys1_tRNA + 36 Phosphate + 12 rib_70

9900. tl_term_b2317_1_rib1
   RF1_mono + RF3_mono.GDP + Rrf_mono + rib_70_elo2_b2317_1_cplx <-> tl_term_b2317_1_rib_cplx

9901. tl_term_b2317_1_rib2
   GTP C10H12N5O14P3 + 2 H2O + tl_term_b2317_1_rib_cplx -> EF-G.GDP + EF-Tu.GDP + RF1_mono_inact + RF3_mono.GDP_inact + Rrf_mono_inact + b2317 [aa] + b2317_mRNA_2 + GDP C10H12N5O11P2 + 3 H+ + lys1_tRNA + 3 Phosphate + rib_70

9902. tl_term_b2317_1_rib_RF2_1
   RF2_mono + RF3_mono.GDP + Rrf_mono + rib_70_elo2_b2317_1_cplx <-> tl_term_b2317_1_rib_cplx2

9903. tl_term_b2317_1_rib_RF2_2
   GTP C10H12N5O14P3 + 2 H2O + tl_term_b2317_1_rib_cplx2 -> EF-G.GDP + EF-Tu.GDP + RF2_mono_inact + RF3_mono.GDP_inact + Rrf_mono_inact + b2317 [aa] + b2317_mRNA_2 + GDP C10H12N5O11P2 + 3 H+ + lys1_tRNA + 3 Phosphate + rib_70

9904. tl_term_b2317_6_rib1
   6 RF1_mono + 6 RF3_mono.GDP + 6 Rrf_mono + rib_70_elo2_b2317_6_cplx <-> tl_term_b2317_6_rib_cplx

9905. tl_term_b2317_6_rib2
   6 GTP C10H12N5O14P3 + 12 H2O + tl_term_b2317_6_rib_cplx -> 6 EF-G.GDP + 6 EF-Tu.GDP + 6 RF1_mono_inact + 6 RF3_mono.GDP_inact + 6 Rrf_mono_inact + 6 b2317 [aa] + b2317_mRNA_2 + 6 GDP C10H12N5O11P2 + 18 H+ + 6 lys1_tRNA + 18 Phosphate + 6 rib_70

9906. tl_term_b2317_6_rib_RF2_1
   6 RF2_mono + 6 RF3_mono.GDP + 6 Rrf_mono + rib_70_elo2_b2317_6_cplx <-> tl_term_b2317_6_rib_cplx2

9907. tl_term_b2317_6_rib_RF2_2
   6 GTP C10H12N5O14P3 + 12 H2O + tl_term_b2317_6_rib_cplx2 -> 6 EF-G.GDP + 6 EF-Tu.GDP + 6 RF2_mono_inact + 6 RF3_mono.GDP_inact + 6 Rrf_mono_inact + 6 b2317 [aa] + b2317_mRNA_2 + 6 GDP C10H12N5O11P2 + 18 H+ + 6 lys1_tRNA + 18 Phosphate + 6 rib_70

9908. tl_term_b2318_15_rib1
   15 RF1_mono + 15 RF3_mono.GDP + 15 Rrf_mono + rib_70_elo2_b2318_15_cplx <-> tl_term_b2318_15_rib_cplx

9909. tl_term_b2318_15_rib2
   15 GTP C10H12N5O14P3 + 30 H2O + tl_term_b2318_15_rib_cplx -> 15 EF-G.GDP + 15 EF-Tu.GDP + 15 RF1_mono_inact + 15 RF3_mono.GDP_inact + 15 Rrf_mono_inact + 15 asp1_tRNA + 15 b2318 [aa] + b2318_mRNA_2 + 15 GDP C10H12N5O11P2 + 45 H+ + 45 Phosphate + 15 rib_70

9910. b2318_CONV2
   b2318_mRNA_2 -> b2318_mRNA_1

9911. tl_term_b2318_15_rib_RF2_1
   15 RF2_mono + 15 RF3_mono.GDP + 15 Rrf_mono + rib_70_elo2_b2318_15_cplx <-> tl_term_b2318_15_rib_cplx2

9912. tl_term_b2318_15_rib_RF2_2
   15 GTP C10H12N5O14P3 + 30 H2O + tl_term_b2318_15_rib_cplx2 -> 15 EF-G.GDP + 15 EF-Tu.GDP + 15 RF2_mono_inact + 15 RF3_mono.GDP_inact + 15 Rrf_mono_inact + 15 asp1_tRNA + 15 b2318 [aa] + b2318_mRNA_2 + 15 GDP C10H12N5O11P2 + 45 H+ + 45 Phosphate + 15 rib_70

9913. tl_term_b2318_1_rib1
   RF1_mono + RF3_mono.GDP + Rrf_mono + rib_70_elo2_b2318_1_cplx <-> tl_term_b2318_1_rib_cplx

9914. tl_term_b2318_1_rib2
   GTP C10H12N5O14P3 + 2 H2O + tl_term_b2318_1_rib_cplx -> EF-G.GDP + EF-Tu.GDP + RF1_mono_inact + RF3_mono.GDP_inact + Rrf_mono_inact + asp1_tRNA + b2318 [aa] + b2318_mRNA_2 + GDP C10H12N5O11P2 + 3 H+ + 3 Phosphate + rib_70

9915. tl_term_b2318_1_rib_RF2_1
   RF2_mono + RF3_mono.GDP + Rrf_mono + rib_70_elo2_b2318_1_cplx <-> tl_term_b2318_1_rib_cplx2

9916. tl_term_b2318_1_rib_RF2_2
   GTP C10H12N5O14P3 + 2 H2O + tl_term_b2318_1_rib_cplx2 -> EF-G.GDP + EF-Tu.GDP + RF2_mono_inact + RF3_mono.GDP_inact + Rrf_mono_inact + asp1_tRNA + b2318 [aa] + b2318_mRNA_2 + GDP C10H12N5O11P2 + 3 H+ + 3 Phosphate + rib_70

9917. tl_term_b2318_7_rib1
   7 RF1_mono + 7 RF3_mono.GDP + 7 Rrf_mono + rib_70_elo2_b2318_7_cplx <-> tl_term_b2318_7_rib_cplx

9918. tl_term_b2318_7_rib2
   7 GTP C10H12N5O14P3 + 14 H2O + tl_term_b2318_7_rib_cplx -> 7 EF-G.GDP + 7 EF-Tu.GDP + 7 RF1_mono_inact + 7 RF3_mono.GDP_inact + 7 Rrf_mono_inact + 7 asp1_tRNA + 7 b2318 [aa] + b2318_mRNA_2 + 7 GDP C10H12N5O11P2 + 21 H+ + 21 Phosphate + 7 rib_70

9919. tl_term_b2318_7_rib_RF2_1
   7 RF2_mono + 7 RF3_mono.GDP + 7 Rrf_mono + rib_70_elo2_b2318_7_cplx <-> tl_term_b2318_7_rib_cplx2

9920. tl_term_b2318_7_rib_RF2_2
   7 GTP C10H12N5O14P3 + 14 H2O + tl_term_b2318_7_rib_cplx2 -> 7 EF-G.GDP + 7 EF-Tu.GDP + 7 RF2_mono_inact + 7 RF3_mono.GDP_inact + 7 Rrf_mono_inact + 7 asp1_tRNA + 7 b2318 [aa] + b2318_mRNA_2 + 7 GDP C10H12N5O11P2 + 21 H+ + 21 Phosphate + 7 rib_70

9921. tl_term_b2319_19_rib1
   19 RF1_mono + 19 RF3_mono.GDP + 19 Rrf_mono + rib_70_elo2_b2319_19_cplx <-> tl_term_b2319_19_rib_cplx

9922. tl_term_b2319_19_rib2
   19 GTP C10H12N5O14P3 + 38 H2O + tl_term_b2319_19_rib_cplx -> 19 EF-G.GDP + 19 EF-Tu.GDP + 19 RF1_mono_inact + 19 RF3_mono.GDP_inact + 19 Rrf_mono_inact + 19 b2319 [aa] + b2319_mRNA_2 + 19 GDP C10H12N5O11P2 + 57 H+ + 57 Phosphate + 19 rib_70 + 19 tyr1_tRNA

9923. b2319_CONV2
   b2319_mRNA_2 -> b2319_mRNA_1

9924. tl_term_b2319_19_rib_RF2_1
   19 RF2_mono + 19 RF3_mono.GDP + 19 Rrf_mono + rib_70_elo2_b2319_19_cplx <-> tl_term_b2319_19_rib_cplx2

9925. tl_term_b2319_19_rib_RF2_2
   19 GTP C10H12N5O14P3 + 38 H2O + tl_term_b2319_19_rib_cplx2 -> 19 EF-G.GDP + 19 EF-Tu.GDP + 19 RF2_mono_inact + 19 RF3_mono.GDP_inact + 19 Rrf_mono_inact + 19 b2319 [aa] + b2319_mRNA_2 + 19 GDP C10H12N5O11P2 + 57 H+ + 57 Phosphate + 19 rib_70 + 19 tyr1_tRNA

9926. tl_term_b2319_1_rib1
   RF1_mono + RF3_mono.GDP + Rrf_mono + rib_70_elo2_b2319_1_cplx <-> tl_term_b2319_1_rib_cplx

9927. tl_term_b2319_1_rib2
   GTP C10H12N5O14P3 + 2 H2O + tl_term_b2319_1_rib_cplx -> EF-G.GDP + EF-Tu.GDP + RF1_mono_inact + RF3_mono.GDP_inact + Rrf_mono_inact + b2319 [aa] + b2319_mRNA_2 + GDP C10H12N5O11P2 + 3 H+ + 3 Phosphate + rib_70 + tyr1_tRNA

9928. tl_term_b2319_1_rib_RF2_1
   RF2_mono + RF3_mono.GDP + Rrf_mono + rib_70_elo2_b2319_1_cplx <-> tl_term_b2319_1_rib_cplx2

9929. tl_term_b2319_1_rib_RF2_2
   GTP C10H12N5O14P3 + 2 H2O + tl_term_b2319_1_rib_cplx2 -> EF-G.GDP + EF-Tu.GDP + RF2_mono_inact + RF3_mono.GDP_inact + Rrf_mono_inact + b2319 [aa] + b2319_mRNA_2 + GDP C10H12N5O11P2 + 3 H+ + 3 Phosphate + rib_70 + tyr1_tRNA

9930. tl_term_b2319_9_rib1
   9 RF1_mono + 9 RF3_mono.GDP + 9 Rrf_mono + rib_70_elo2_b2319_9_cplx <-> tl_term_b2319_9_rib_cplx

9931. tl_term_b2319_9_rib2
   9 GTP C10H12N5O14P3 + 18 H2O + tl_term_b2319_9_rib_cplx -> 9 EF-G.GDP + 9 EF-Tu.GDP + 9 RF1_mono_inact + 9 RF3_mono.GDP_inact + 9 Rrf_mono_inact + 9 b2319 [aa] + b2319_mRNA_2 + 9 GDP C10H12N5O11P2 + 27 H+ + 27 Phosphate + 9 rib_70 + 9 tyr1_tRNA

9932. tl_term_b2319_9_rib_RF2_1
   9 RF2_mono + 9 RF3_mono.GDP + 9 Rrf_mono + rib_70_elo2_b2319_9_cplx <-> tl_term_b2319_9_rib_cplx2

9933. tl_term_b2319_9_rib_RF2_2
   9 GTP C10H12N5O14P3 + 18 H2O + tl_term_b2319_9_rib_cplx2 -> 9 EF-G.GDP + 9 EF-Tu.GDP + 9 RF2_mono_inact + 9 RF3_mono.GDP_inact + 9 Rrf_mono_inact + 9 b2319 [aa] + b2319_mRNA_2 + 9 GDP C10H12N5O11P2 + 27 H+ + 27 Phosphate + 9 rib_70 + 9 tyr1_tRNA

9934. tl_term_b2320_11_rib1
   11 RF1_mono + 11 RF3_mono.GDP + 11 Rrf_mono + rib_70_elo2_b2320_11_cplx <-> tl_term_b2320_11_rib_cplx

9935. tl_term_b2320_11_rib2
   11 GTP C10H12N5O14P3 + 22 H2O + tl_term_b2320_11_rib_cplx -> 11 EF-G.GDP + 11 EF-Tu.GDP + 11 RF1_mono_inact + 11 RF3_mono.GDP_inact + 11 Rrf_mono_inact + 11 arg1_tRNA + 11 b2320 [aa] + b2320_mRNA_2 + 11 GDP C10H12N5O11P2 + 33 H+ + 33 Phosphate + 11 rib_70

9936. b2320_CONV2
   b2320_mRNA_2 -> b2320_mRNA_1

9937. tl_term_b2320_11_rib_RF2_1
   11 RF2_mono + 11 RF3_mono.GDP + 11 Rrf_mono + rib_70_elo2_b2320_11_cplx <-> tl_term_b2320_11_rib_cplx2

9938. tl_term_b2320_11_rib_RF2_2
   11 GTP C10H12N5O14P3 + 22 H2O + tl_term_b2320_11_rib_cplx2 -> 11 EF-G.GDP + 11 EF-Tu.GDP + 11 RF2_mono_inact + 11 RF3_mono.GDP_inact + 11 Rrf_mono_inact + 11 arg1_tRNA + 11 b2320 [aa] + b2320_mRNA_2 + 11 GDP C10H12N5O11P2 + 33 H+ + 33 Phosphate + 11 rib_70

9939. tl_term_b2320_1_rib1
   RF1_mono + RF3_mono.GDP + Rrf_mono + rib_70_elo2_b2320_1_cplx <-> tl_term_b2320_1_rib_cplx

9940. tl_term_b2320_1_rib2
   GTP C10H12N5O14P3 + 2 H2O + tl_term_b2320_1_rib_cplx -> EF-G.GDP + EF-Tu.GDP + RF1_mono_inact + RF3_mono.GDP_inact + Rrf_mono_inact + arg1_tRNA + b2320 [aa] + b2320_mRNA_2 + GDP C10H12N5O11P2 + 3 H+ + 3 Phosphate + rib_70

9941. tl_term_b2320_1_rib_RF2_1
   RF2_mono + RF3_mono.GDP + Rrf_mono + rib_70_elo2_b2320_1_cplx <-> tl_term_b2320_1_rib_cplx2

9942. tl_term_b2320_1_rib_RF2_2
   GTP C10H12N5O14P3 + 2 H2O + tl_term_b2320_1_rib_cplx2 -> EF-G.GDP + EF-Tu.GDP + RF2_mono_inact + RF3_mono.GDP_inact + Rrf_mono_inact + arg1_tRNA + b2320 [aa] + b2320_mRNA_2 + GDP C10H12N5O11P2 + 3 H+ + 3 Phosphate + rib_70

9943. tl_term_b2320_22_rib1
   22 RF1_mono + 22 RF3_mono.GDP + 22 Rrf_mono + rib_70_elo2_b2320_22_cplx <-> tl_term_b2320_22_rib_cplx

9944. tl_term_b2320_22_rib2
   22 GTP C10H12N5O14P3 + 44 H2O + tl_term_b2320_22_rib_cplx -> 22 EF-G.GDP + 22 EF-Tu.GDP + 22 RF1_mono_inact + 22 RF3_mono.GDP_inact + 22 Rrf_mono_inact + 22 arg1_tRNA + 22 b2320 [aa] + b2320_mRNA_2 + 22 GDP C10H12N5O11P2 + 66 H+ + 66 Phosphate + 22 rib_70

9945. tl_term_b2320_22_rib_RF2_1
   22 RF2_mono + 22 RF3_mono.GDP + 22 Rrf_mono + rib_70_elo2_b2320_22_cplx <-> tl_term_b2320_22_rib_cplx2

9946. tl_term_b2320_22_rib_RF2_2
   22 GTP C10H12N5O14P3 + 44 H2O + tl_term_b2320_22_rib_cplx2 -> 22 EF-G.GDP + 22 EF-Tu.GDP + 22 RF2_mono_inact + 22 RF3_mono.GDP_inact + 22 Rrf_mono_inact + 22 arg1_tRNA + 22 b2320 [aa] + b2320_mRNA_2 + 22 GDP C10H12N5O11P2 + 66 H+ + 66 Phosphate + 22 rib_70

9947. tl_term_b2324_19_rib1
   19 RF1_mono + 19 RF3_mono.GDP + 19 Rrf_mono + rib_70_elo2_b2324_19_cplx <-> tl_term_b2324_19_rib_cplx

9948. tl_term_b2324_19_rib2
   19 GTP C10H12N5O14P3 + 38 H2O + tl_term_b2324_19_rib_cplx -> 19 EF-G.GDP + 19 EF-Tu.GDP + 19 RF1_mono_inact + 19 RF3_mono.GDP_inact + 19 Rrf_mono_inact + 19 b2324 [aa] + b2324_mRNA_2 + 19 GDP C10H12N5O11P2 + 19 glyU_tRNA + 57 H+ + 57 Phosphate + 19 rib_70

9949. b2324_CONV2
   b2324_mRNA_2 -> b2324_mRNA_1

9950. tl_term_b2324_19_rib_RF2_1
   19 RF2_mono + 19 RF3_mono.GDP + 19 Rrf_mono + rib_70_elo2_b2324_19_cplx <-> tl_term_b2324_19_rib_cplx2

9951. tl_term_b2324_19_rib_RF2_2
   19 GTP C10H12N5O14P3 + 38 H2O + tl_term_b2324_19_rib_cplx2 -> 19 EF-G.GDP + 19 EF-Tu.GDP + 19 RF2_mono_inact + 19 RF3_mono.GDP_inact + 19 Rrf_mono_inact + 19 b2324 [aa] + b2324_mRNA_2 + 19 GDP C10H12N5O11P2 + 19 glyU_tRNA + 57 H+ + 57 Phosphate + 19 rib_70

9952. tl_term_b2324_1_rib1
   RF1_mono + RF3_mono.GDP + Rrf_mono + rib_70_elo2_b2324_1_cplx <-> tl_term_b2324_1_rib_cplx

9953. tl_term_b2324_1_rib2
   GTP C10H12N5O14P3 + 2 H2O + tl_term_b2324_1_rib_cplx -> EF-G.GDP + EF-Tu.GDP + RF1_mono_inact + RF3_mono.GDP_inact + Rrf_mono_inact + b2324 [aa] + b2324_mRNA_2 + GDP C10H12N5O11P2 + glyU_tRNA + 3 H+ + 3 Phosphate + rib_70

9954. tl_term_b2324_1_rib_RF2_1
   RF2_mono + RF3_mono.GDP + Rrf_mono + rib_70_elo2_b2324_1_cplx <-> tl_term_b2324_1_rib_cplx2

9955. tl_term_b2324_1_rib_RF2_2
   GTP C10H12N5O14P3 + 2 H2O + tl_term_b2324_1_rib_cplx2 -> EF-G.GDP + EF-Tu.GDP + RF2_mono_inact + RF3_mono.GDP_inact + Rrf_mono_inact + b2324 [aa] + b2324_mRNA_2 + GDP C10H12N5O11P2 + glyU_tRNA + 3 H+ + 3 Phosphate + rib_70

9956. tl_term_b2324_39_rib1
   39 RF1_mono + 39 RF3_mono.GDP + 39 Rrf_mono + rib_70_elo2_b2324_39_cplx <-> tl_term_b2324_39_rib_cplx

9957. tl_term_b2324_39_rib2
   39 GTP C10H12N5O14P3 + 78 H2O + tl_term_b2324_39_rib_cplx -> 39 EF-G.GDP + 39 EF-Tu.GDP + 39 RF1_mono_inact + 39 RF3_mono.GDP_inact + 39 Rrf_mono_inact + 39 b2324 [aa] + b2324_mRNA_2 + 39 GDP C10H12N5O11P2 + 39 glyU_tRNA + 117 H+ + 117 Phosphate + 39 rib_70

9958. tl_term_b2324_39_rib_RF2_1
   39 RF2_mono + 39 RF3_mono.GDP + 39 Rrf_mono + rib_70_elo2_b2324_39_cplx <-> tl_term_b2324_39_rib_cplx2

9959. tl_term_b2324_39_rib_RF2_2
   39 GTP C10H12N5O14P3 + 78 H2O + tl_term_b2324_39_rib_cplx2 -> 39 EF-G.GDP + 39 EF-Tu.GDP + 39 RF2_mono_inact + 39 RF3_mono.GDP_inact + 39 Rrf_mono_inact + 39 b2324 [aa] + b2324_mRNA_2 + 39 GDP C10H12N5O11P2 + 39 glyU_tRNA + 117 H+ + 117 Phosphate + 39 rib_70

9960. tl_term_b2325_1_rib1
   RF1_mono + RF3_mono.GDP + Rrf_mono + rib_70_elo2_b2325_1_cplx <-> tl_term_b2325_1_rib_cplx

9961. tl_term_b2325_1_rib2
   GTP C10H12N5O14P3 + 2 H2O + tl_term_b2325_1_rib_cplx -> EF-G.GDP + EF-Tu.GDP + RF1_mono_inact + RF3_mono.GDP_inact + Rrf_mono_inact + b2325 [aa] + b2325_mRNA_2 + GDP C10H12N5O11P2 + gln1_tRNA + 3 H+ + 3 Phosphate + rib_70

9962. b2325_CONV2
   b2325_mRNA_2 -> b2325_mRNA_1

9963. tl_term_b2325_1_rib_RF2_1
   RF2_mono + RF3_mono.GDP + Rrf_mono + rib_70_elo2_b2325_1_cplx <-> tl_term_b2325_1_rib_cplx2

9964. tl_term_b2325_1_rib_RF2_2
   GTP C10H12N5O14P3 + 2 H2O + tl_term_b2325_1_rib_cplx2 -> EF-G.GDP + EF-Tu.GDP + RF2_mono_inact + RF3_mono.GDP_inact + Rrf_mono_inact + b2325 [aa] + b2325_mRNA_2 + GDP C10H12N5O11P2 + gln1_tRNA + 3 H+ + 3 Phosphate + rib_70

9965. tl_term_b2325_2_rib1
   2 RF1_mono + 2 RF3_mono.GDP + 2 Rrf_mono + rib_70_elo2_b2325_2_cplx <-> tl_term_b2325_2_rib_cplx

9966. tl_term_b2325_2_rib2
   2 GTP C10H12N5O14P3 + 4 H2O + tl_term_b2325_2_rib_cplx -> 2 EF-G.GDP + 2 EF-Tu.GDP + 2 RF1_mono_inact + 2 RF3_mono.GDP_inact + 2 Rrf_mono_inact + 2 b2325 [aa] + b2325_mRNA_2 + 2 GDP C10H12N5O11P2 + 2 gln1_tRNA + 6 H+ + 6 Phosphate + 2 rib_70

9967. tl_term_b2325_2_rib_RF2_1
   2 RF2_mono + 2 RF3_mono.GDP + 2 Rrf_mono + rib_70_elo2_b2325_2_cplx <-> tl_term_b2325_2_rib_cplx2

9968. tl_term_b2325_2_rib_RF2_2
   2 GTP C10H12N5O14P3 + 4 H2O + tl_term_b2325_2_rib_cplx2 -> 2 EF-G.GDP + 2 EF-Tu.GDP + 2 RF2_mono_inact + 2 RF3_mono.GDP_inact + 2 Rrf_mono_inact + 2 b2325 [aa] + b2325_mRNA_2 + 2 GDP C10H12N5O11P2 + 2 gln1_tRNA + 6 H+ + 6 Phosphate + 2 rib_70

9969. tl_term_b2325_5_rib1
   5 RF1_mono + 5 RF3_mono.GDP + 5 Rrf_mono + rib_70_elo2_b2325_5_cplx <-> tl_term_b2325_5_rib_cplx

9970. tl_term_b2325_5_rib2
   5 GTP C10H12N5O14P3 + 10 H2O + tl_term_b2325_5_rib_cplx -> 5 EF-G.GDP + 5 EF-Tu.GDP + 5 RF1_mono_inact + 5 RF3_mono.GDP_inact + 5 Rrf_mono_inact + 5 b2325 [aa] + b2325_mRNA_2 + 5 GDP C10H12N5O11P2 + 5 gln1_tRNA + 15 H+ + 15 Phosphate + 5 rib_70

9971. tl_term_b2325_5_rib_RF2_1
   5 RF2_mono + 5 RF3_mono.GDP + 5 Rrf_mono + rib_70_elo2_b2325_5_cplx <-> tl_term_b2325_5_rib_cplx2

9972. tl_term_b2325_5_rib_RF2_2
   5 GTP C10H12N5O14P3 + 10 H2O + tl_term_b2325_5_rib_cplx2 -> 5 EF-G.GDP + 5 EF-Tu.GDP + 5 RF2_mono_inact + 5 RF3_mono.GDP_inact + 5 Rrf_mono_inact + 5 b2325 [aa] + b2325_mRNA_2 + 5 GDP C10H12N5O11P2 + 5 gln1_tRNA + 15 H+ + 15 Phosphate + 5 rib_70

9973. tl_term_b2326_10_rib1
   10 RF1_mono + 10 RF3_mono.GDP + 10 Rrf_mono + rib_70_elo2_b2326_10_cplx <-> tl_term_b2326_10_rib_cplx

9974. tl_term_b2326_10_rib2
   10 GTP C10H12N5O14P3 + 20 H2O + tl_term_b2326_10_rib_cplx -> 10 EF-G.GDP + 10 EF-Tu.GDP + 10 RF1_mono_inact + 10 RF3_mono.GDP_inact + 10 Rrf_mono_inact + 10 asn1_tRNA + 10 b2326 [aa] + b2326_mRNA_2 + 10 GDP C10H12N5O11P2 + 30 H+ + 30 Phosphate + 10 rib_70

9975. b2326_CONV2
   b2326_mRNA_2 -> b2326_mRNA_1

9976. tl_term_b2326_1_rib1
   RF1_mono + RF3_mono.GDP + Rrf_mono + rib_70_elo2_b2326_1_cplx <-> tl_term_b2326_1_rib_cplx

9977. tl_term_b2326_1_rib2
   GTP C10H12N5O14P3 + 2 H2O + tl_term_b2326_1_rib_cplx -> EF-G.GDP + EF-Tu.GDP + RF1_mono_inact + RF3_mono.GDP_inact + Rrf_mono_inact + asn1_tRNA + b2326 [aa] + b2326_mRNA_2 + GDP C10H12N5O11P2 + 3 H+ + 3 Phosphate + rib_70

9978. tl_term_b2326_5_rib1
   5 RF1_mono + 5 RF3_mono.GDP + 5 Rrf_mono + rib_70_elo2_b2326_5_cplx <-> tl_term_b2326_5_rib_cplx

9979. tl_term_b2326_5_rib2
   5 GTP C10H12N5O14P3 + 10 H2O + tl_term_b2326_5_rib_cplx -> 5 EF-G.GDP + 5 EF-Tu.GDP + 5 RF1_mono_inact + 5 RF3_mono.GDP_inact + 5 Rrf_mono_inact + 5 asn1_tRNA + 5 b2326 [aa] + b2326_mRNA_2 + 5 GDP C10H12N5O11P2 + 15 H+ + 15 Phosphate + 5 rib_70

9980. tl_term_b2327_15_rib1
   15 RF1_mono + 15 RF3_mono.GDP + 15 Rrf_mono + rib_70_elo2_b2327_15_cplx <-> tl_term_b2327_15_rib_cplx

9981. tl_term_b2327_15_rib2
   15 GTP C10H12N5O14P3 + 30 H2O + tl_term_b2327_15_rib_cplx -> 15 EF-G.GDP + 15 EF-Tu.GDP + 15 RF1_mono_inact + 15 RF3_mono.GDP_inact + 15 Rrf_mono_inact + 15 asn1_tRNA + 15 b2327 [aa] + b2327_mRNA_2 + 15 GDP C10H12N5O11P2 + 45 H+ + 45 Phosphate + 15 rib_70

9982. b2327_CONV2
   b2327_mRNA_2 -> b2327_mRNA_1

9983. tl_term_b2327_15_rib_RF2_1
   15 RF2_mono + 15 RF3_mono.GDP + 15 Rrf_mono + rib_70_elo2_b2327_15_cplx <-> tl_term_b2327_15_rib_cplx2

9984. tl_term_b2327_15_rib_RF2_2
   15 GTP C10H12N5O14P3 + 30 H2O + tl_term_b2327_15_rib_cplx2 -> 15 EF-G.GDP + 15 EF-Tu.GDP + 15 RF2_mono_inact + 15 RF3_mono.GDP_inact + 15 Rrf_mono_inact + 15 asn1_tRNA + 15 b2327 [aa] + b2327_mRNA_2 + 15 GDP C10H12N5O11P2 + 45 H+ + 45 Phosphate + 15 rib_70

9985. tl_term_b2327_1_rib1
   RF1_mono + RF3_mono.GDP + Rrf_mono + rib_70_elo2_b2327_1_cplx <-> tl_term_b2327_1_rib_cplx

9986. tl_term_b2327_1_rib2
   GTP C10H12N5O14P3 + 2 H2O + tl_term_b2327_1_rib_cplx -> EF-G.GDP + EF-Tu.GDP + RF1_mono_inact + RF3_mono.GDP_inact + Rrf_mono_inact + asn1_tRNA + b2327 [aa] + b2327_mRNA_2 + GDP C10H12N5O11P2 + 3 H+ + 3 Phosphate + rib_70

9987. tl_term_b2327_1_rib_RF2_1
   RF2_mono + RF3_mono.GDP + Rrf_mono + rib_70_elo2_b2327_1_cplx <-> tl_term_b2327_1_rib_cplx2

9988. tl_term_b2327_1_rib_RF2_2
   GTP C10H12N5O14P3 + 2 H2O + tl_term_b2327_1_rib_cplx2 -> EF-G.GDP + EF-Tu.GDP + RF2_mono_inact + RF3_mono.GDP_inact + Rrf_mono_inact + asn1_tRNA + b2327 [aa] + b2327_mRNA_2 + GDP C10H12N5O11P2 + 3 H+ + 3 Phosphate + rib_70

9989. tl_term_b2327_7_rib1
   7 RF1_mono + 7 RF3_mono.GDP + 7 Rrf_mono + rib_70_elo2_b2327_7_cplx <-> tl_term_b2327_7_rib_cplx

9990. tl_term_b2327_7_rib2
   7 GTP C10H12N5O14P3 + 14 H2O + tl_term_b2327_7_rib_cplx -> 7 EF-G.GDP + 7 EF-Tu.GDP + 7 RF1_mono_inact + 7 RF3_mono.GDP_inact + 7 Rrf_mono_inact + 7 asn1_tRNA + 7 b2327 [aa] + b2327_mRNA_2 + 7 GDP C10H12N5O11P2 + 21 H+ + 21 Phosphate + 7 rib_70

9991. tl_term_b2327_7_rib_RF2_1
   7 RF2_mono + 7 RF3_mono.GDP + 7 Rrf_mono + rib_70_elo2_b2327_7_cplx <-> tl_term_b2327_7_rib_cplx2

9992. tl_term_b2327_7_rib_RF2_2
   7 GTP C10H12N5O14P3 + 14 H2O + tl_term_b2327_7_rib_cplx2 -> 7 EF-G.GDP + 7 EF-Tu.GDP + 7 RF2_mono_inact + 7 RF3_mono.GDP_inact + 7 Rrf_mono_inact + 7 asn1_tRNA + 7 b2327 [aa] + b2327_mRNA_2 + 7 GDP C10H12N5O11P2 + 21 H+ + 21 Phosphate + 7 rib_70

9993. tl_term_b2328_16_rib1
   16 RF1_mono + 16 RF3_mono.GDP + 16 Rrf_mono + rib_70_elo2_b2328_16_cplx <-> tl_term_b2328_16_rib_cplx

9994. tl_term_b2328_16_rib2
   16 GTP C10H12N5O14P3 + 32 H2O + tl_term_b2328_16_rib_cplx -> 16 EF-G.GDP + 16 EF-Tu.GDP + 16 RF1_mono_inact + 16 RF3_mono.GDP_inact + 16 Rrf_mono_inact + 16 b2328 [aa] + b2328_mRNA_2 + 16 GDP C10H12N5O11P2 + 48 H+ + 16 ile1_tRNA + 48 Phosphate + 16 rib_70

9995. b2328_CONV2
   b2328_mRNA_2 -> b2328_mRNA_1

9996. tl_term_b2328_16_rib_RF2_1
   16 RF2_mono + 16 RF3_mono.GDP + 16 Rrf_mono + rib_70_elo2_b2328_16_cplx <-> tl_term_b2328_16_rib_cplx2

9997. tl_term_b2328_16_rib_RF2_2
   16 GTP C10H12N5O14P3 + 32 H2O + tl_term_b2328_16_rib_cplx2 -> 16 EF-G.GDP + 16 EF-Tu.GDP + 16 RF2_mono_inact + 16 RF3_mono.GDP_inact + 16 Rrf_mono_inact + 16 b2328 [aa] + b2328_mRNA_2 + 16 GDP C10H12N5O11P2 + 48 H+ + 16 ile1_tRNA + 48 Phosphate + 16 rib_70

9998. tl_term_b2328_1_rib1
   RF1_mono + RF3_mono.GDP + Rrf_mono + rib_70_elo2_b2328_1_cplx <-> tl_term_b2328_1_rib_cplx

9999. tl_term_b2328_1_rib2
   GTP C10H12N5O14P3 + 2 H2O + tl_term_b2328_1_rib_cplx -> EF-G.GDP + EF-Tu.GDP + RF1_mono_inact + RF3_mono.GDP_inact + Rrf_mono_inact + b2328 [aa] + b2328_mRNA_2 + GDP C10H12N5O11P2 + 3 H+ + ile1_tRNA + 3 Phosphate + rib_70

10000. tl_term_b2328_1_rib_RF2_1
   RF2_mono + RF3_mono.GDP + Rrf_mono + rib_70_elo2_b2328_1_cplx <-> tl_term_b2328_1_rib_cplx2

10001. tl_term_b2328_1_rib_RF2_2
   GTP C10H12N5O14P3 + 2 H2O + tl_term_b2328_1_rib_cplx2 -> EF-G.GDP + EF-Tu.GDP + RF2_mono_inact + RF3_mono.GDP_inact + Rrf_mono_inact + b2328 [aa] + b2328_mRNA_2 + GDP C10H12N5O11P2 + 3 H+ + ile1_tRNA + 3 Phosphate + rib_70

10002. tl_term_b2328_8_rib1
   8 RF1_mono + 8 RF3_mono.GDP + 8 Rrf_mono + rib_70_elo2_b2328_8_cplx <-> tl_term_b2328_8_rib_cplx

10003. tl_term_b2328_8_rib2
   8 GTP C10H12N5O14P3 + 16 H2O + tl_term_b2328_8_rib_cplx -> 8 EF-G.GDP + 8 EF-Tu.GDP + 8 RF1_mono_inact + 8 RF3_mono.GDP_inact + 8 Rrf_mono_inact + 8 b2328 [aa] + b2328_mRNA_2 + 8 GDP C10H12N5O11P2 + 24 H+ + 8 ile1_tRNA + 24 Phosphate + 8 rib_70

10004. tl_term_b2328_8_rib_RF2_1
   8 RF2_mono + 8 RF3_mono.GDP + 8 Rrf_mono + rib_70_elo2_b2328_8_cplx <-> tl_term_b2328_8_rib_cplx2

10005. tl_term_b2328_8_rib_RF2_2
   8 GTP C10H12N5O14P3 + 16 H2O + tl_term_b2328_8_rib_cplx2 -> 8 EF-G.GDP + 8 EF-Tu.GDP + 8 RF2_mono_inact + 8 RF3_mono.GDP_inact + 8 Rrf_mono_inact + 8 b2328 [aa] + b2328_mRNA_2 + 8 GDP C10H12N5O11P2 + 24 H+ + 8 ile1_tRNA + 24 Phosphate + 8 rib_70

10006. tl_term_b2329_10_rib1
   10 RF1_mono + 10 RF3_mono.GDP + 10 Rrf_mono + rib_70_elo2_b2329_10_cplx <-> tl_term_b2329_10_rib_cplx

10007. tl_term_b2329_10_rib2
   10 GTP C10H12N5O14P3 + 20 H2O + tl_term_b2329_10_rib_cplx -> 10 EF-G.GDP + 10 EF-Tu.GDP + 10 RF1_mono_inact + 10 RF3_mono.GDP_inact + 10 Rrf_mono_inact + 10 b2329 [aa] + b2329_mRNA_2 + 10 GDP C10H12N5O11P2 + 30 H+ + 30 Phosphate + 10 rib_70 + 10 trpT_tRNA

10008. b2329_CONV2
   b2329_mRNA_2 -> b2329_mRNA_1

10009. tl_term_b2329_10_rib_RF2_1
   10 RF2_mono + 10 RF3_mono.GDP + 10 Rrf_mono + rib_70_elo2_b2329_10_cplx <-> tl_term_b2329_10_rib_cplx2

10010. tl_term_b2329_10_rib_RF2_2
   10 GTP C10H12N5O14P3 + 20 H2O + tl_term_b2329_10_rib_cplx2 -> 10 EF-G.GDP + 10 EF-Tu.GDP + 10 RF2_mono_inact + 10 RF3_mono.GDP_inact + 10 Rrf_mono_inact + 10 b2329 [aa] + b2329_mRNA_2 + 10 GDP C10H12N5O11P2 + 30 H+ + 30 Phosphate + 10 rib_70 + 10 trpT_tRNA

10011. tl_term_b2329_1_rib1
   RF1_mono + RF3_mono.GDP + Rrf_mono + rib_70_elo2_b2329_1_cplx <-> tl_term_b2329_1_rib_cplx

10012. tl_term_b2329_1_rib2
   GTP C10H12N5O14P3 + 2 H2O + tl_term_b2329_1_rib_cplx -> EF-G.GDP + EF-Tu.GDP + RF1_mono_inact + RF3_mono.GDP_inact + Rrf_mono_inact + b2329 [aa] + b2329_mRNA_2 + GDP C10H12N5O11P2 + 3 H+ + 3 Phosphate + rib_70 + trpT_tRNA

10013. tl_term_b2329_1_rib_RF2_1
   RF2_mono + RF3_mono.GDP + Rrf_mono + rib_70_elo2_b2329_1_cplx <-> tl_term_b2329_1_rib_cplx2

10014. tl_term_b2329_1_rib_RF2_2
   GTP C10H12N5O14P3 + 2 H2O + tl_term_b2329_1_rib_cplx2 -> EF-G.GDP + EF-Tu.GDP + RF2_mono_inact + RF3_mono.GDP_inact + Rrf_mono_inact + b2329 [aa] + b2329_mRNA_2 + GDP C10H12N5O11P2 + 3 H+ + 3 Phosphate + rib_70 + trpT_tRNA

10015. tl_term_b2329_21_rib1
   21 RF1_mono + 21 RF3_mono.GDP + 21 Rrf_mono + rib_70_elo2_b2329_21_cplx <-> tl_term_b2329_21_rib_cplx

10016. tl_term_b2329_21_rib2
   21 GTP C10H12N5O14P3 + 42 H2O + tl_term_b2329_21_rib_cplx -> 21 EF-G.GDP + 21 EF-Tu.GDP + 21 RF1_mono_inact + 21 RF3_mono.GDP_inact + 21 Rrf_mono_inact + 21 b2329 [aa] + b2329_mRNA_2 + 21 GDP C10H12N5O11P2 + 63 H+ + 63 Phosphate + 21 rib_70 + 21 trpT_tRNA

10017. tl_term_b2329_21_rib_RF2_1
   21 RF2_mono + 21 RF3_mono.GDP + 21 Rrf_mono + rib_70_elo2_b2329_21_cplx <-> tl_term_b2329_21_rib_cplx2

10018. tl_term_b2329_21_rib_RF2_2
   21 GTP C10H12N5O14P3 + 42 H2O + tl_term_b2329_21_rib_cplx2 -> 21 EF-G.GDP + 21 EF-Tu.GDP + 21 RF2_mono_inact + 21 RF3_mono.GDP_inact + 21 Rrf_mono_inact + 21 b2329 [aa] + b2329_mRNA_2 + 21 GDP C10H12N5O11P2 + 63 H+ + 63 Phosphate + 21 rib_70 + 21 trpT_tRNA

10019. tl_term_b2330_18_rib1
   18 RF1_mono + 18 RF3_mono.GDP + 18 Rrf_mono + rib_70_elo2_b2330_18_cplx <-> tl_term_b2330_18_rib_cplx

10020. tl_term_b2330_18_rib2
   18 GTP C10H12N5O14P3 + 36 H2O + tl_term_b2330_18_rib_cplx -> 18 EF-G.GDP + 18 EF-Tu.GDP + 18 RF1_mono_inact + 18 RF3_mono.GDP_inact + 18 Rrf_mono_inact + 18 asp1_tRNA + 18 b2330 [aa] + b2330_mRNA_2 + 18 GDP C10H12N5O11P2 + 54 H+ + 54 Phosphate + 18 rib_70

10021. b2330_CONV2
   b2330_mRNA_2 -> b2330_mRNA_1

10022. tl_term_b2330_18_rib_RF2_1
   18 RF2_mono + 18 RF3_mono.GDP + 18 Rrf_mono + rib_70_elo2_b2330_18_cplx <-> tl_term_b2330_18_rib_cplx2

10023. tl_term_b2330_18_rib_RF2_2
   18 GTP C10H12N5O14P3 + 36 H2O + tl_term_b2330_18_rib_cplx2 -> 18 EF-G.GDP + 18 EF-Tu.GDP + 18 RF2_mono_inact + 18 RF3_mono.GDP_inact + 18 Rrf_mono_inact + 18 asp1_tRNA + 18 b2330 [aa] + b2330_mRNA_2 + 18 GDP C10H12N5O11P2 + 54 H+ + 54 Phosphate + 18 rib_70

10024. tl_term_b2330_1_rib1
   RF1_mono + RF3_mono.GDP + Rrf_mono + rib_70_elo2_b2330_1_cplx <-> tl_term_b2330_1_rib_cplx

10025. tl_term_b2330_1_rib2
   GTP C10H12N5O14P3 + 2 H2O + tl_term_b2330_1_rib_cplx -> EF-G.GDP + EF-Tu.GDP + RF1_mono_inact + RF3_mono.GDP_inact + Rrf_mono_inact + asp1_tRNA + b2330 [aa] + b2330_mRNA_2 + GDP C10H12N5O11P2 + 3 H+ + 3 Phosphate + rib_70

10026. tl_term_b2330_1_rib_RF2_1
   RF2_mono + RF3_mono.GDP + Rrf_mono + rib_70_elo2_b2330_1_cplx <-> tl_term_b2330_1_rib_cplx2

10027. tl_term_b2330_1_rib_RF2_2
   GTP C10H12N5O14P3 + 2 H2O + tl_term_b2330_1_rib_cplx2 -> EF-G.GDP + EF-Tu.GDP + RF2_mono_inact + RF3_mono.GDP_inact + Rrf_mono_inact + asp1_tRNA + b2330 [aa] + b2330_mRNA_2 + GDP C10H12N5O11P2 + 3 H+ + 3 Phosphate + rib_70

10028. tl_term_b2330_9_rib1
   9 RF1_mono + 9 RF3_mono.GDP + 9 Rrf_mono + rib_70_elo2_b2330_9_cplx <-> tl_term_b2330_9_rib_cplx

10029. tl_term_b2330_9_rib2
   9 GTP C10H12N5O14P3 + 18 H2O + tl_term_b2330_9_rib_cplx -> 9 EF-G.GDP + 9 EF-Tu.GDP + 9 RF1_mono_inact + 9 RF3_mono.GDP_inact + 9 Rrf_mono_inact + 9 asp1_tRNA + 9 b2330 [aa] + b2330_mRNA_2 + 9 GDP C10H12N5O11P2 + 27 H+ + 27 Phosphate + 9 rib_70

10030. tl_term_b2330_9_rib_RF2_1
   9 RF2_mono + 9 RF3_mono.GDP + 9 Rrf_mono + rib_70_elo2_b2330_9_cplx <-> tl_term_b2330_9_rib_cplx2

10031. tl_term_b2330_9_rib_RF2_2
   9 GTP C10H12N5O14P3 + 18 H2O + tl_term_b2330_9_rib_cplx2 -> 9 EF-G.GDP + 9 EF-Tu.GDP + 9 RF2_mono_inact + 9 RF3_mono.GDP_inact + 9 Rrf_mono_inact + 9 asp1_tRNA + 9 b2330 [aa] + b2330_mRNA_2 + 9 GDP C10H12N5O11P2 + 27 H+ + 27 Phosphate + 9 rib_70

10032. tl_term_b2400_13_rib1
   13 RF1_mono + 13 RF3_mono.GDP + 13 Rrf_mono + rib_70_elo2_b2400_13_cplx <-> tl_term_b2400_13_rib_cplx

10033. tl_term_b2400_13_rib2
   13 GTP C10H12N5O14P3 + 26 H2O + tl_term_b2400_13_rib_cplx -> 13 EF-G.GDP + 13 EF-Tu.GDP + 13 RF1_mono_inact + 13 RF3_mono.GDP_inact + 13 Rrf_mono_inact + 13 b2400 [aa] + b2400_mRNA_2 + 13 GDP C10H12N5O11P2 + 13 gln1_tRNA + 39 H+ + 39 Phosphate + 13 rib_70

10034. b2400_CONV2
   b2400_mRNA_2 -> b2400_mRNA_1

10035. tl_term_b2400_13_rib_RF2_1
   13 RF2_mono + 13 RF3_mono.GDP + 13 Rrf_mono + rib_70_elo2_b2400_13_cplx <-> tl_term_b2400_13_rib_cplx2

10036. tl_term_b2400_13_rib_RF2_2
   13 GTP C10H12N5O14P3 + 26 H2O + tl_term_b2400_13_rib_cplx2 -> 13 EF-G.GDP + 13 EF-Tu.GDP + 13 RF2_mono_inact + 13 RF3_mono.GDP_inact + 13 Rrf_mono_inact + 13 b2400 [aa] + b2400_mRNA_2 + 13 GDP C10H12N5O11P2 + 13 gln1_tRNA + 39 H+ + 39 Phosphate + 13 rib_70

10037. tl_term_b2400_1_rib1
   RF1_mono + RF3_mono.GDP + Rrf_mono + rib_70_elo2_b2400_1_cplx <-> tl_term_b2400_1_rib_cplx

10038. tl_term_b2400_1_rib2
   GTP C10H12N5O14P3 + 2 H2O + tl_term_b2400_1_rib_cplx -> EF-G.GDP + EF-Tu.GDP + RF1_mono_inact + RF3_mono.GDP_inact + Rrf_mono_inact + b2400 [aa] + b2400_mRNA_2 + GDP C10H12N5O11P2 + gln1_tRNA + 3 H+ + 3 Phosphate + rib_70

10039. tl_term_b2400_1_rib_RF2_1
   RF2_mono + RF3_mono.GDP + Rrf_mono + rib_70_elo2_b2400_1_cplx <-> tl_term_b2400_1_rib_cplx2

10040. tl_term_b2400_1_rib_RF2_2
   GTP C10H12N5O14P3 + 2 H2O + tl_term_b2400_1_rib_cplx2 -> EF-G.GDP + EF-Tu.GDP + RF2_mono_inact + RF3_mono.GDP_inact + Rrf_mono_inact + b2400 [aa] + b2400_mRNA_2 + GDP C10H12N5O11P2 + gln1_tRNA + 3 H+ + 3 Phosphate + rib_70

10041. tl_term_b2400_27_rib1
   27 RF1_mono + 27 RF3_mono.GDP + 27 Rrf_mono + rib_70_elo2_b2400_27_cplx <-> tl_term_b2400_27_rib_cplx

10042. tl_term_b2400_27_rib2
   27 GTP C10H12N5O14P3 + 54 H2O + tl_term_b2400_27_rib_cplx -> 27 EF-G.GDP + 27 EF-Tu.GDP + 27 RF1_mono_inact + 27 RF3_mono.GDP_inact + 27 Rrf_mono_inact + 27 b2400 [aa] + b2400_mRNA_2 + 27 GDP C10H12N5O11P2 + 27 gln1_tRNA + 81 H+ + 81 Phosphate + 27 rib_70

10043. tl_term_b2400_27_rib_RF2_1
   27 RF2_mono + 27 RF3_mono.GDP + 27 Rrf_mono + rib_70_elo2_b2400_27_cplx <-> tl_term_b2400_27_rib_cplx2

10044. tl_term_b2400_27_rib_RF2_2
   27 GTP C10H12N5O14P3 + 54 H2O + tl_term_b2400_27_rib_cplx2 -> 27 EF-G.GDP + 27 EF-Tu.GDP + 27 RF2_mono_inact + 27 RF3_mono.GDP_inact + 27 Rrf_mono_inact + 27 b2400 [aa] + b2400_mRNA_2 + 27 GDP C10H12N5O11P2 + 27 gln1_tRNA + 81 H+ + 81 Phosphate + 27 rib_70

10045. tl_term_b2514_12_rib1
   12 RF1_mono + 12 RF3_mono.GDP + 12 Rrf_mono + rib_70_elo2_b2514_12_cplx <-> tl_term_b2514_12_rib_cplx

10046. tl_term_b2514_12_rib2
   12 GTP C10H12N5O14P3 + 24 H2O + tl_term_b2514_12_rib_cplx -> 12 EF-G.GDP + 12 EF-Tu.GDP + 12 RF1_mono_inact + 12 RF3_mono.GDP_inact + 12 Rrf_mono_inact + 12 b2514 [aa] + b2514_mRNA_2 + 12 GDP C10H12N5O11P2 + 12 gly1_tRNA + 36 H+ + 36 Phosphate + 12 rib_70

10047. b2514_CONV2
   b2514_mRNA_2 -> b2514_mRNA_1

10048. tl_term_b2514_12_rib_RF2_1
   12 RF2_mono + 12 RF3_mono.GDP + 12 Rrf_mono + rib_70_elo2_b2514_12_cplx <-> tl_term_b2514_12_rib_cplx2

10049. tl_term_b2514_12_rib_RF2_2
   12 GTP C10H12N5O14P3 + 24 H2O + tl_term_b2514_12_rib_cplx2 -> 12 EF-G.GDP + 12 EF-Tu.GDP + 12 RF2_mono_inact + 12 RF3_mono.GDP_inact + 12 Rrf_mono_inact + 12 b2514 [aa] + b2514_mRNA_2 + 12 GDP C10H12N5O11P2 + 12 gly1_tRNA + 36 H+ + 36 Phosphate + 12 rib_70

10050. tl_term_b2514_1_rib1
   RF1_mono + RF3_mono.GDP + Rrf_mono + rib_70_elo2_b2514_1_cplx <-> tl_term_b2514_1_rib_cplx

10051. tl_term_b2514_1_rib2
   GTP C10H12N5O14P3 + 2 H2O + tl_term_b2514_1_rib_cplx -> EF-G.GDP + EF-Tu.GDP + RF1_mono_inact + RF3_mono.GDP_inact + Rrf_mono_inact + b2514 [aa] + b2514_mRNA_2 + GDP C10H12N5O11P2 + gly1_tRNA + 3 H+ + 3 Phosphate + rib_70

10052. tl_term_b2514_1_rib_RF2_1
   RF2_mono + RF3_mono.GDP + Rrf_mono + rib_70_elo2_b2514_1_cplx <-> tl_term_b2514_1_rib_cplx2

10053. tl_term_b2514_1_rib_RF2_2
   GTP C10H12N5O14P3 + 2 H2O + tl_term_b2514_1_rib_cplx2 -> EF-G.GDP + EF-Tu.GDP + RF2_mono_inact + RF3_mono.GDP_inact + Rrf_mono_inact + b2514 [aa] + b2514_mRNA_2 + GDP C10H12N5O11P2 + gly1_tRNA + 3 H+ + 3 Phosphate + rib_70

10054. tl_term_b2514_24_rib1
   24 RF1_mono + 24 RF3_mono.GDP + 24 Rrf_mono + rib_70_elo2_b2514_24_cplx <-> tl_term_b2514_24_rib_cplx

10055. tl_term_b2514_24_rib2
   24 GTP C10H12N5O14P3 + 48 H2O + tl_term_b2514_24_rib_cplx -> 24 EF-G.GDP + 24 EF-Tu.GDP + 24 RF1_mono_inact + 24 RF3_mono.GDP_inact + 24 Rrf_mono_inact + 24 b2514 [aa] + b2514_mRNA_2 + 24 GDP C10H12N5O11P2 + 24 gly1_tRNA + 72 H+ + 72 Phosphate + 24 rib_70

10056. tl_term_b2514_24_rib_RF2_1
   24 RF2_mono + 24 RF3_mono.GDP + 24 Rrf_mono + rib_70_elo2_b2514_24_cplx <-> tl_term_b2514_24_rib_cplx2

10057. tl_term_b2514_24_rib_RF2_2
   24 GTP C10H12N5O14P3 + 48 H2O + tl_term_b2514_24_rib_cplx2 -> 24 EF-G.GDP + 24 EF-Tu.GDP + 24 RF2_mono_inact + 24 RF3_mono.GDP_inact + 24 Rrf_mono_inact + 24 b2514 [aa] + b2514_mRNA_2 + 24 GDP C10H12N5O11P2 + 24 gly1_tRNA + 72 H+ + 72 Phosphate + 24 rib_70

10058. tl_term_b2528_1_rib1
   RF1_mono + RF3_mono.GDP + Rrf_mono + rib_70_elo2_b2528_1_cplx <-> tl_term_b2528_1_rib_cplx

10059. tl_term_b2528_1_rib2
   GTP C10H12N5O14P3 + 2 H2O + tl_term_b2528_1_rib_cplx -> EF-G.GDP + EF-Tu.GDP + RF1_mono_inact + RF3_mono.GDP_inact + Rrf_mono_inact + b2528 [aa] + b2528_mRNA_2 + GDP C10H12N5O11P2 + 3 H+ + 3 Phosphate + rib_70 + val3_tRNA

10060. b2528_CONV2
   b2528_mRNA_2 -> b2528_mRNA_1

10061. tl_term_b2528_3_rib1
   3 RF1_mono + 3 RF3_mono.GDP + 3 Rrf_mono + rib_70_elo2_b2528_3_cplx <-> tl_term_b2528_3_rib_cplx

10062. tl_term_b2528_3_rib2
   3 GTP C10H12N5O14P3 + 6 H2O + tl_term_b2528_3_rib_cplx -> 3 EF-G.GDP + 3 EF-Tu.GDP + 3 RF1_mono_inact + 3 RF3_mono.GDP_inact + 3 Rrf_mono_inact + 3 b2528 [aa] + b2528_mRNA_2 + 3 GDP C10H12N5O11P2 + 9 H+ + 9 Phosphate + 3 rib_70 + 3 val3_tRNA

10063. tl_term_b2528_6_rib1
   6 RF1_mono + 6 RF3_mono.GDP + 6 Rrf_mono + rib_70_elo2_b2528_6_cplx <-> tl_term_b2528_6_rib_cplx

10064. tl_term_b2528_6_rib2
   6 GTP C10H12N5O14P3 + 12 H2O + tl_term_b2528_6_rib_cplx -> 6 EF-G.GDP + 6 EF-Tu.GDP + 6 RF1_mono_inact + 6 RF3_mono.GDP_inact + 6 Rrf_mono_inact + 6 b2528 [aa] + b2528_mRNA_2 + 6 GDP C10H12N5O11P2 + 18 H+ + 18 Phosphate + 6 rib_70 + 6 val3_tRNA

10065. tl_term_b2529_1_rib1
   RF1_mono + RF3_mono.GDP + Rrf_mono + rib_70_elo2_b2529_1_cplx <-> tl_term_b2529_1_rib_cplx

10066. tl_term_b2529_1_rib2
   GTP C10H12N5O14P3 + 2 H2O + tl_term_b2529_1_rib_cplx -> EF-G.GDP + EF-Tu.GDP + RF1_mono_inact + RF3_mono.GDP_inact + Rrf_mono_inact + b2529 [aa] + b2529_mRNA_2 + GDP C10H12N5O11P2 + 3 H+ + lys1_tRNA + 3 Phosphate + rib_70

10067. b2529_CONV2
   b2529_mRNA_2 -> b2529_mRNA_1

10068. tl_term_b2529_1_rib_RF2_1
   RF2_mono + RF3_mono.GDP + Rrf_mono + rib_70_elo2_b2529_1_cplx <-> tl_term_b2529_1_rib_cplx2

10069. tl_term_b2529_1_rib_RF2_2
   GTP C10H12N5O14P3 + 2 H2O + tl_term_b2529_1_rib_cplx2 -> EF-G.GDP + EF-Tu.GDP + RF2_mono_inact + RF3_mono.GDP_inact + Rrf_mono_inact + b2529 [aa] + b2529_mRNA_2 + GDP C10H12N5O11P2 + 3 H+ + lys1_tRNA + 3 Phosphate + rib_70

10070. tl_term_b2529_3_rib1
   3 RF1_mono + 3 RF3_mono.GDP + 3 Rrf_mono + rib_70_elo2_b2529_3_cplx <-> tl_term_b2529_3_rib_cplx

10071. tl_term_b2529_3_rib2
   3 GTP C10H12N5O14P3 + 6 H2O + tl_term_b2529_3_rib_cplx -> 3 EF-G.GDP + 3 EF-Tu.GDP + 3 RF1_mono_inact + 3 RF3_mono.GDP_inact + 3 Rrf_mono_inact + 3 b2529 [aa] + b2529_mRNA_2 + 3 GDP C10H12N5O11P2 + 9 H+ + 3 lys1_tRNA + 9 Phosphate + 3 rib_70

10072. tl_term_b2529_3_rib_RF2_1
   3 RF2_mono + 3 RF3_mono.GDP + 3 Rrf_mono + rib_70_elo2_b2529_3_cplx <-> tl_term_b2529_3_rib_cplx2

10073. tl_term_b2529_3_rib_RF2_2
   3 GTP C10H12N5O14P3 + 6 H2O + tl_term_b2529_3_rib_cplx2 -> 3 EF-G.GDP + 3 EF-Tu.GDP + 3 RF2_mono_inact + 3 RF3_mono.GDP_inact + 3 Rrf_mono_inact + 3 b2529 [aa] + b2529_mRNA_2 + 3 GDP C10H12N5O11P2 + 9 H+ + 3 lys1_tRNA + 9 Phosphate + 3 rib_70

10074. tl_term_b2529_7_rib1
   7 RF1_mono + 7 RF3_mono.GDP + 7 Rrf_mono + rib_70_elo2_b2529_7_cplx <-> tl_term_b2529_7_rib_cplx

10075. tl_term_b2529_7_rib2
   7 GTP C10H12N5O14P3 + 14 H2O + tl_term_b2529_7_rib_cplx -> 7 EF-G.GDP + 7 EF-Tu.GDP + 7 RF1_mono_inact + 7 RF3_mono.GDP_inact + 7 Rrf_mono_inact + 7 b2529 [aa] + b2529_mRNA_2 + 7 GDP C10H12N5O11P2 + 21 H+ + 7 lys1_tRNA + 21 Phosphate + 7 rib_70

10076. tl_term_b2529_7_rib_RF2_1
   7 RF2_mono + 7 RF3_mono.GDP + 7 Rrf_mono + rib_70_elo2_b2529_7_cplx <-> tl_term_b2529_7_rib_cplx2

10077. tl_term_b2529_7_rib_RF2_2
   7 GTP C10H12N5O14P3 + 14 H2O + tl_term_b2529_7_rib_cplx2 -> 7 EF-G.GDP + 7 EF-Tu.GDP + 7 RF2_mono_inact + 7 RF3_mono.GDP_inact + 7 Rrf_mono_inact + 7 b2529 [aa] + b2529_mRNA_2 + 7 GDP C10H12N5O11P2 + 21 H+ + 7 lys1_tRNA + 21 Phosphate + 7 rib_70

10078. tl_term_b2530_11_rib1
   11 RF1_mono + 11 RF3_mono.GDP + 11 Rrf_mono + rib_70_elo2_b2530_11_cplx <-> tl_term_b2530_11_rib_cplx

10079. tl_term_b2530_11_rib2
   11 GTP C10H12N5O14P3 + 22 H2O + tl_term_b2530_11_rib_cplx -> 11 EF-G.GDP + 11 EF-Tu.GDP + 11 RF1_mono_inact + 11 RF3_mono.GDP_inact + 11 Rrf_mono_inact + 11 b2530 [aa] + b2530_mRNA_2 + 11 GDP C10H12N5O11P2 + 33 H+ + 11 hisR_tRNA + 33 Phosphate + 11 rib_70

10080. b2530_CONV2
   b2530_mRNA_2 -> b2530_mRNA_1

10081. tl_term_b2530_11_rib_RF2_1
   11 RF2_mono + 11 RF3_mono.GDP + 11 Rrf_mono + rib_70_elo2_b2530_11_cplx <-> tl_term_b2530_11_rib_cplx2

10082. tl_term_b2530_11_rib_RF2_2
   11 GTP C10H12N5O14P3 + 22 H2O + tl_term_b2530_11_rib_cplx2 -> 11 EF-G.GDP + 11 EF-Tu.GDP + 11 RF2_mono_inact + 11 RF3_mono.GDP_inact + 11 Rrf_mono_inact + 11 b2530 [aa] + b2530_mRNA_2 + 11 GDP C10H12N5O11P2 + 33 H+ + 11 hisR_tRNA + 33 Phosphate + 11 rib_70

10083. tl_term_b2530_1_rib1
   RF1_mono + RF3_mono.GDP + Rrf_mono + rib_70_elo2_b2530_1_cplx <-> tl_term_b2530_1_rib_cplx

10084. tl_term_b2530_1_rib2
   GTP C10H12N5O14P3 + 2 H2O + tl_term_b2530_1_rib_cplx -> EF-G.GDP + EF-Tu.GDP + RF1_mono_inact + RF3_mono.GDP_inact + Rrf_mono_inact + b2530 [aa] + b2530_mRNA_2 + GDP C10H12N5O11P2 + 3 H+ + hisR_tRNA + 3 Phosphate + rib_70

10085. tl_term_b2530_1_rib_RF2_1
   RF2_mono + RF3_mono.GDP + Rrf_mono + rib_70_elo2_b2530_1_cplx <-> tl_term_b2530_1_rib_cplx2

10086. tl_term_b2530_1_rib_RF2_2
   GTP C10H12N5O14P3 + 2 H2O + tl_term_b2530_1_rib_cplx2 -> EF-G.GDP + EF-Tu.GDP + RF2_mono_inact + RF3_mono.GDP_inact + Rrf_mono_inact + b2530 [aa] + b2530_mRNA_2 + GDP C10H12N5O11P2 + 3 H+ + hisR_tRNA + 3 Phosphate + rib_70

10087. tl_term_b2530_23_rib1
   23 RF1_mono + 23 RF3_mono.GDP + 23 Rrf_mono + rib_70_elo2_b2530_23_cplx <-> tl_term_b2530_23_rib_cplx

10088. tl_term_b2530_23_rib2
   23 GTP C10H12N5O14P3 + 46 H2O + tl_term_b2530_23_rib_cplx -> 23 EF-G.GDP + 23 EF-Tu.GDP + 23 RF1_mono_inact + 23 RF3_mono.GDP_inact + 23 Rrf_mono_inact + 23 b2530 [aa] + b2530_mRNA_2 + 23 GDP C10H12N5O11P2 + 69 H+ + 23 hisR_tRNA + 69 Phosphate + 23 rib_70